Path2Models BMID000000140539: Lipoic acid metabolism
Organism: Weissella koreensis (strain KACC 15510)
2 reactions and 2 genes.
The model assigns no subsystems; reactions are grouped by the KEGG pathway of their KEGG reaction, so a group may be only a fragment of its pathway. Arrows are two-way because the pipeline did not curate directions.

1. R07771, EC 2.7.7.63
   AMP + a [lipoyl-carrier protein] N6-lipoyl-L-lysine ⇌ lipoyl-AMP(1-) + apoprotein  (intracellular)
   Genes: lplA

2. ATP:lipoate adenylyltransferase, EC 2.7.7.63
   H(+) + lipoate + ATP ⇌ diphosphate(3-) + lipoyl-AMP(1-)  (intracellular)
   Genes: lplA or MetaCyc_GH3T_1331_MONOMER